metaCycRxns (SysBioChalmers/RAVEN): tetracenomycin C biosynthesis
Organism: an organism or community that the file does not name
9 reactions.

- 10 Malonyl-CoA + 9 H+ + H2O => 10 CO2 + 10 CoA + 3,5,7,9,11,13,15,17,19-nonaoxoicosanoate. RXN-11975, no gene assigned.
- 3,5,7,9,11,13,15,17,19-nonaoxoicosanoate => 3,5-dioxo-6-[4,5,7-trihydroxy-3-(3-oxobutanoyl)naphthalen-2-yl]hexanoate + 2 H2O. RXN-15413, no gene assigned.
- 3,5-dioxo-6-[4,5,7-trihydroxy-3-(3-oxobutanoyl)naphthalen-2-yl]hexanoate => tetracenomycin F2 + H2O. ElmJ, no gene assigned. PMID 18310024.
- tetracenomycin F2 => Tetracenomycin F1 + H2O. ElmI (EC 4.2.1.154), no gene assigned. PMID 18310024.
- Tetracenomycin F1 + O2 => Tetracenomycin D3 + H+ + H2O. ElmH (EC 1.13.12.21), no gene assigned. PMID 18310024.
- Tetracenomycin D3 + S-Adenosyl-L-methionine => S-Adenosyl-homocysteine + Tetracenomycin B3. RXN-15409, no gene assigned. PMID 18310024.
- Tetracenomycin B3 + S-Adenosyl-L-methionine => S-Adenosyl-homocysteine + Tetracenomycin E + H+. TcmO, no gene assigned. PMID 18310024.
- Tetracenomycin E + S-Adenosyl-L-methionine => S-Adenosyl-homocysteine + Tetracenomycin A2. tcmP, no gene assigned. PMID 18310024.
- Tetracenomycin A2 + 2 NADPH + 2 O2 + 2 H+ => Tetracenomycin C + 2 NADP + H2O. RXN-15434 (EC 1.14.13.200), no gene assigned.